AGORA2 Salmonella enterica subsp enterica serovar Thompson str 2010K 1863: Arginine and proline metabolism
Organism: Salmonella enterica subsp enterica serovar Thompson str 2010K 1863
33 reactions and 30 genes.

1. 5-deoxyadenosine nuclosidase (5DOAN)
   5-Deoxyadenosine + H2O => 5-deoxyribose + Adenine  (cytosol)

2. acetylornithine transaminase (ACOTA), EC 2.6.1.11
   N(2)-acetyl-L-ornithine + 2-Oxoglutarate <=> 2-acetamido-5-oxopentanoate + L-glutamate  (cytosol)
   Genes: 1235460.3.3934_7.peg
   MetaNetX MNXR30610

3. glutamate 5-kinase (GLU5K), EC 2.7.2.11
   ATP + L-glutamate => ADP + L-Glutamate 5-phosphate  (cytosol)
   Genes: 1235460.3.2598.peg
   MetaNetX MNXR32778

4. Glutamate-5-semialdehyde dehydrogenase, reversible (G5SDr), EC 1.2.1.41
   L-Glutamate 5-phosphate + H+ + NADPH <=> L-Glutamate 5-semialdehyde + NADP+ + phosphate  (cytosol)
   Genes: C764_RS0112945
   MetaNetX MNXR2454

5. ornithine transacetylase (ORNTAC), EC 2.3.1.35
   N(2)-acetyl-L-ornithine + L-glutamate <=> N-acetyl-L-glutamate(2-) + Ornithine  (cytosol)
   Genes: 1235460.3.3935.peg
   MetaNetX MNXR32051

6. acetylglutamate kinase (ACGK), EC 2.7.2.8
   N-acetyl-L-glutamate(2-) + ATP => N-acetyl-L-gamma-glutamyl phosphate(3-) + ADP  (cytosol)
   Genes: C764_RS0119610
   MetaNetX MNXR382

7. Adenosylmethionine Decarboxylase (ADMDC), EC 4.1.1.50
   S-Adenosyl-L-methionine + H+ => S-Adenosylmethioninamine + CO2  (cytosol)
   Genes: C764_RS0108810
   Rhea 15984; KEGG R00178; MetaNetX MNXR95455

8. allophanate hydrolase (ALPHNH), EC 3.5.1.54
   Allophanate + H2O + 3 H+ => 2 CO2 + 2 Ammonium  (cytosol)
   Genes: C764_RS0106665 and C764_RS0106670
   MetaNetX MNXR81667

9. amidase (AMID), EC 3.5.1.4
   4-Guanidinobutanamide + H2O => 4-Guanidinobutanoate + Ammonium  (cytosol)
   Genes: C764_RS0113015
   MetaNetX MNXR81677

10. amidase (AMID2), EC 3.5.1.4
   H2O + 2-Phenylacetamide => Ammonium + phenylacetate  (cytosol)
   Genes: C764_RS0113015
   MetaNetX MNXR81678

11. amidase (AMID4), EC 3.5.1.4
   Acetamide + H2O => Acetate + Ammonium  (cytosol)
   Genes: C764_RS0113015
   MetaNetX MNXR81680

12. amidase (AMID5), EC 3.5.1.4
   Acrylamide + H2O => acrylate + Ammonium  (cytosol)
   Genes: C764_RS0113015
   MetaNetX MNXR81681

13. Arginine deiminase (ARGDA), EC 3.5.3.6
   L-arginine + H2O => L-citrulline + Ammonium  (cytosol)
   Genes: C764_RS0113565
   MetaNetX MNXR81722

14. arginine decarboxylase (ARGDC), EC 4.1.1.19
   L-arginine + H+ => agmatinium(2+) + CO2  (cytosol)
   Genes: C764_RS0116715 or C764_RS0104540
   MetaNetX MNXR778

15. agmatinase (AGMT), EC 3.5.3.11
   agmatinium(2+) + H2O => Putrescine + Urea  (cytosol)
   Genes: C764_RS0104585
   MetaNetX MNXR558

16. Putrescine Transaminase (PTRCTA), EC 2.6.1.29
   2-Oxoglutarate + Putrescine => 4-Aminobutanal + L-glutamate  (cytosol)
   Genes: C764_RS0103315
   MetaNetX MNXR32288

17. Arginine succinyltransferase (AST), EC 2.3.1.109
   L-arginine + Succinyl-CoA => CoA + H+ + N2-Succinyl-L-arginine  (cytosol)
   Genes: C764_RS0103950
   MetaNetX MNXR879

18. Succinylarginine dihydrolase (SADH), EC 2.6.1.69
   2 H2O + 2 H+ + N2-Succinyl-L-arginine => CO2 + 2 Ammonium + N2-Succinyl-L-ornithine  (cytosol)
   Genes: C764_RS0103960
   MetaNetX MNXR84149

19. Succinylornithine transaminase (SOTA), EC 2.6.1.81
   2-Oxoglutarate + N2-Succinyl-L-ornithine => L-glutamate + N2-Succinyl-L-glutamate 5-semialdehyde  (cytosol)
   Genes: C764_RS0103945
   MetaNetX MNXR32423

20. Succinylglutamic semialdehyde dehydrogenase (SGSAD), EC 1.2.1.71
   H2O + NAD+ + N2-Succinyl-L-glutamate 5-semialdehyde => 2 H+ + NADH + N2-Succinyl-L-glutamate  (cytosol)
   Genes: C764_RS0103955
   MetaNetX MNXR4831

21. Succinylglutamate desuccinylase (SGDS), EC 3.5.1.96
   H2O + N2-Succinyl-L-glutamate => L-glutamate + Succinate  (cytosol)
   Genes: C764_RS0103965
   MetaNetX MNXR32394

22. Carbamate kinase (CBMKr), EC 2.7.2.2
   ATP + CO2 + Ammonium <=> ADP + Carbamoyl phosphate + 2 H+  (cytosol)
   Genes: C764_RS0113560 or C764_RS0101405
   MetaNetX MNXR81878

23. L-Erythro-4-Hydroxyglutamate:2-Oxoglutarate Aminotransferase (EHGLAT), EC 2.6.1.1
   2-Oxoglutarate + erythro-4-hydroxy-L-glutamate(1-) => 4-hydroxy-2-oxoglutarate(2-) + L-glutamate  (cytosol)
   Genes: C764_RS0108060
   MetaNetX MNXR33771

24. 2-dehydro-3-deoxy-phosphogluconate aldolase (DDPGA), EC 4.1.2.14
   4-hydroxy-2-oxoglutarate(2-) <=> glyoxylate + Pyruvate  (cytosol)
   Genes: C764_RS0121340 and (C764_RS0115700 or C764_RS0121340 or C764_RS0113465)
   MetaNetX MNXR1487

25. methylthioadenosine nucleosidase (MTAN), EC 3.2.2.16
   5-Methylthioadenosine + H2O => 5-Methylthio-D-ribose + Adenine  (cytosol)
   Genes: C764_RS0116170 and C764_RS0116170
   MetaNetX MNXR3638

26. L-ProlineNADP+ 5-oxidoreductase (P5CRyr), EC 1.5.1.2
   NADP+ + L-proline <=> 1-Pyrroline-5-carboxylate + 2 H+ + NADPH  (cytosol)
   Genes: C764_RS0102145
   MetaNetX MNXR7299

27. L-ProlineNAD+ 5-Oxidoreductase (PRO1x), EC 1.5.1.2, 1.5.99.8
   NAD+ + L-proline => 1-Pyrroline-5-carboxylate + 2 H+ + NADH  (cytosol)
   Genes: C764_RS0102145
   Rhea 14108; KEGG R01248; MetaNetX MNXR102303

28. Proline Dehydrogenase (PROD2), EC 1.5.-.-, 1.5.99.8
   FAD + L-proline => 1-Pyrroline-5-carboxylate + FADH2 + H+  (cytosol)
   Genes: C764_RS0112825
   KEGG R10507; MetaNetX MNXR103187

29. Proline dehydrogenase (trans-4-Hydroxy-L-proline) (PROD3), EC 1.5.99.8
   trans-4-hydroxy-L-proline + FAD <=> L-1-Pyrroline-3-hydroxy-5-carboxylate + FADH2 + H+  (cytosol)
   Genes: C764_RS0112825
   MetaNetX MNXR85051

30. Glutathionylspermidine amidase (GSPMDA), EC 3.5.1.78
   Glutathionylspermidine + H2O => Reduced glutathione + Spermidine  (cytosol)
   Genes: C764_RS0119350
   MetaNetX MNXR2822

31. Glutathionylspermidine synthetase (GSPMDS), EC 6.3.1.8
   ATP + Reduced glutathione + Spermidine => ADP + Glutathionylspermidine + H+ + phosphate  (cytosol)
   Genes: C764_RS0119350
   MetaNetX MNXR2823

32. Spermidine acetyltransferase (SPMDAT1), EC 2.3.1.57
   Acetyl-CoA + Spermidine => N(1)-acetylspermidinium(2+) + CoA + H+  (cytosol)
   Genes: C764_RS0110675
   MetaNetX MNXR104491

33. Spermidine acetyltransferase (N8) (SPMDAT2), EC 2.3.1.57, 2.6.1.29
   Acetyl-CoA + Spermidine => CoA + H+ + N(8)-acetylspermidinium(2+)  (cytosol)
   Genes: C764_RS0110675
   MetaNetX MNXR104492

Genes: C764_RS0119610, 1235460.3.3934_7.peg, C764_RS0108810, C764_RS0104585, C764_RS0106665, C764_RS0106670, C764_RS0113015, C764_RS0113565, C764_RS0116715, C764_RS0104540, C764_RS0103950, C764_RS0113560, C764_RS0101405, C764_RS0121340, C764_RS0115700, C764_RS0113465, C764_RS0108060, C764_RS0112945, 1235460.3.2598.peg, C764_RS0119350, C764_RS0116170, 1235460.3.3935.peg, C764_RS0102145, C764_RS0112825, C764_RS0103315, C764_RS0103960, C764_RS0103965, C764_RS0103955, C764_RS0103945, C764_RS0110675